One subsystem of Model Exported from COBRA Toolbox (emilpaulitz/PCM), a genome-scale metabolic model of an organism or community that the file does not name: 13 reactions and 6 genes.

1. acetyl-CoA:L-glutamate N-acetyltransferase, EC 2.3.1.1
   [FA0705] CoA 2:0 [Acetyl coenzyme A] + Glutamate + H+, proton + 23.9241 prot_Q84JF4 -> N-Acetyl-L-glutamate + CoA  (chloroplast)
   Genes: At2g22910

2. acetyl-CoA:L-glutamate N-acetyltransferase (reversible), EC 2.3.1.1
   N-Acetyl-L-glutamate + CoA + 23.9241 prot_Q84JF4 -> [FA0705] CoA 2:0 [Acetyl coenzyme A] + Glutamate + H+, proton  (chloroplast)
   Genes: At2g22910

3. acetyl-CoA:L-glutamate N-acetyltransferase, EC 2.3.1.1
   [FA0705] CoA 2:0 [Acetyl coenzyme A] + Glutamate + H+, proton + 17.3483 prot_Q9ZUR7 -> N-Acetyl-L-glutamate + CoA  (chloroplast)
   Genes: At2g37500

4. acetyl-CoA:L-glutamate N-acetyltransferase (reversible), EC 2.3.1.1
   N-Acetyl-L-glutamate + CoA + 17.3483 prot_Q9ZUR7 -> [FA0705] CoA 2:0 [Acetyl coenzyme A] + Glutamate + H+, proton  (chloroplast)
   Genes: At2g37500

5. acetyl-CoA:L-glutamate N-acetyltransferase, EC 2.3.1.1
   [FA0705] CoA 2:0 [Acetyl coenzyme A] + Glutamate + H+, proton + 24.0011 prot_B5X4Z4 -> N-Acetyl-L-glutamate + CoA  (chloroplast)
   Genes: At4g37670

6. acetyl-CoA:L-glutamate N-acetyltransferase (reversible), EC 2.3.1.1
   N-Acetyl-L-glutamate + CoA + 24.0011 prot_B5X4Z4 -> [FA0705] CoA 2:0 [Acetyl coenzyme A] + Glutamate + H+, proton  (chloroplast)
   Genes: At4g37670

7. N2-Acetyl-L-ornithine:2-oxoglutarate aminotransferase (reversible), EC 2.6.1.11
   Glutamate + N-Acetyl-L-glutamate 5-semialdehyde + 7.2672 prot_G00309 -> alpha-Ketoglutarate, 2-Oxoglutarate + H+, proton + N-Acetylornithine  (chloroplast)
   Genes: ATTsu_0_1G72750

8. N2-Acetyl-L-ornithine:2-oxoglutarate aminotransferase, EC 2.6.1.11
   alpha-Ketoglutarate, 2-Oxoglutarate + H+, proton + N-Acetylornithine + 7.2672 prot_G00309 -> Glutamate + N-Acetyl-L-glutamate 5-semialdehyde  (chloroplast)
   Genes: ATTsu_0_1G72750

9. N-acetyl-L-glutamate-5-semialdehyde:NADP+ 5-oxidoreductase (phosphrylating), EC 1.2.1.38
   NADP+ + Orthophosphate + H+, proton + N-Acetyl-L-glutamate 5-semialdehyde + 6.94412 prot_G00526 -> NADPH + N-Acetyl-L-glutamate 5-phosphate  (chloroplast)
   Genes: ATTsu_0_2G19800

10. ATP:N-acetyl-L-glutamate 5-phosphotransferase (reversible), EC 2.7.2.8
   Adenosine 5-diphosphate + N-Acetyl-L-glutamate 5-phosphate + 0.04492 prot_G00732 -> Adenosine 5-triphosphate + H+, proton + N-Acetyl-L-glutamate  (chloroplast)
   Genes: ATTsu_0_3G53020

11. ATP:N-acetyl-L-glutamate 5-phosphotransferase, EC 2.7.2.8
   Adenosine 5-triphosphate + H+, proton + N-Acetyl-L-glutamate + 0.04492 prot_G00732 -> Adenosine 5-diphosphate + N-Acetyl-L-glutamate 5-phosphate  (chloroplast)
   Genes: ATTsu_0_3G53020

12. N-acetyl-L-glutamate-5-semialdehyde:NADP+ 5-oxidoreductase (phosphrylating) (reversible), EC 1.2.1.38
   NADPH + N-Acetyl-L-glutamate 5-phosphate + 6.94412 prot_G00526 -> NADP+ + Orthophosphate + H+, proton + N-Acetyl-L-glutamate 5-semialdehyde  (chloroplast)
   Genes: ATTsu_0_2G19800

13. N2-acetyl-L-ornithine amidohydrolase, EC 3.5.1.14, 3.5.1.16
   H2O, water + N-Acetylornithine + 0.447799 prot_standard -> Acetate + L-Ornithine + H+, proton  (chloroplast)
   Note: Evidence and GPR from Uniprot or BRENDA

Genes: At2g22910, At2g37500, At4g37670, ATTsu_0_1G72750, ATTsu_0_3G53020, ATTsu_0_2G19800

Subsystem: MetaCyc:L-ornithine biosynthesis I